Folate metabolism in Escherichia coli O157 H7 str LSU 61
Subsystem of AGORA2 Escherichia coli O157 H7 str LSU 61, a genome-scale metabolic model of Escherichia coli O157 H7 str LSU 61, version 2.01. It holds 24 reactions and 19 genes.

1. 4-amino-4-deoxychorismate synthase, EC 2.6.1.85
   chorismate + L-glutamine -> 4-amino-4-deoxychorismate + L-glutamate  (cytosol)
   Genes: 926032.3.2147_21.peg or 926032.3.488_22.peg
   MetaNetX MNXR30623

2. 4-aminobenzoate synthase, EC 4.1.3.38
   4-amino-4-deoxychorismate -> 4-Aminobenzoate + H+ + Pyruvate  (cytosol)
   Genes: 926032.3.4370.peg
   MetaNetX MNXR467

3. dihydropteroate synthase, EC 2.5.1.15
   2-Amino-4-hydroxy-6-hydroxymethyl-7,8-dihydropteridine + 4-Aminobenzoate -> Dihydropteroate + H2O  (cytosol)
   Genes: ECOSU61_RS14075
   MetaNetX MNXR1587

4. dihydrofolate synthase, EC 6.3.2.12
   ATP + Dihydropteroate + L-glutamate -> ADP + 7,8-Dihydrofolate + H+ + phosphate  (cytosol)
   Genes: 926032.3.1046_11_19.peg
   MetaNetX MNXR32670

5. dihydrofolate reductase, EC 1.5.1.3
   7,8-Dihydrofolate + NADP+ <-> Folate + NADPH  (cytosol)
   Genes: ECOSU61_RS22425 or ECOSU61_RS23310
   MetaNetX MNXR2269

6. Dihydrofolate Reductase, EC 1.5.1.3
   7,8-Dihydrofolate + H+ + NADPH <-> NADP+ + 5,6,7,8-Tetrahydrofolate  (cytosol)
   Genes: 926032.3.47_12.peg
   Rhea 15012; KEGG R00939; MetaNetX MNXR97401

7. TetrahydrofolateL-glutamate gamma-ligase (ADP-forming), EC 6.3.2.17
   ATP + L-glutamate + 5,6,7,8-Tetrahydrofolate -> ADP + H+ + phosphate + Tetrahydrofolyl-[Glu](2)  (cytosol)
   Genes: 926032.3.1046_11_19.peg
   MetaNetX MNXR82872

8. dihydropteroate synthase, EC 2.5.1.15
   2-Amino-4-hydroxy-6-hydroxymethyl-7,8-dihydropteridine diphosphate + 4-Aminobenzoate -> Dihydropteroate + Diphosphate  (cytosol)
   Genes: 926032.3.1987.peg
   MetaNetX MNXR69004

9. Folylpolyglutamate Synthetase (10Fthf), EC 6.3.2.17
   10-Formyltetrahydrofolate + ATP + 4 L-glutamate -> 10-formyltetrahydrofolate-[Glu](5) + ADP + 3 H2O + H+ + phosphate  (cytosol)
   Genes: ECOSU61_RS18595 and ECOSU61_RS18595
   MetaNetX MNXR81305

10. alkaline phosphatase (Dihydroneopterin), EC 3.1.3.1
   7,8-dihydroneopterin 3-triphosphate(4-) + 3 H2O -> Dihydroneopterin + 2 H+ + 3 phosphate  (cytosol)
   Genes: ECOSU61_RS06770
   MetaNetX MNXR603

11. dihydroneopterin aldolase, EC 4.1.2.25
   Dihydroneopterin -> 2-Amino-4-hydroxy-6-hydroxymethyl-7,8-dihydropteridine + glycolaldehyde  (cytosol)
   Genes: 926032.3.1868_7.peg
   MetaNetX MNXR1567

12. 2-amino-4-hydroxy-6-hydroxymethyldihydropteridine diphosphokinase, EC 2.7.6.3
   2-Amino-4-hydroxy-6-hydroxymethyl-7,8-dihydropteridine + ATP -> 2-Amino-4-hydroxy-6-hydroxymethyl-7,8-dihydropteridine diphosphate + AMP + H+  (cytosol)
   Genes: 926032.3.141.peg
   MetaNetX MNXR55638

13. Meso-diaminopimelate D-dehydrogenase, EC 1.4.1.16
   meso-2,6-Diaminoheptanedioate + H2O + NADP+ <-> H+ + L-2-Amino-6-oxopimelate + NADPH + Ammonium  (cytosol)
   Genes: 926032.3.1581.peg
   MetaNetX MNXR93769

14. Dihydroneopterin triphosphate pyrophosphatase, EC 3.6.1.-
   7,8-dihydroneopterin 3-triphosphate(4-) + H2O -> Dihydroneopterin monophosphate + H+ + Diphosphate  (cytosol)
   MetaNetX MNXR1717

15. Dihydroneopterin monophosphate dephosphorylase, EC 3.6.1.-
   Dihydroneopterin monophosphate + H2O -> Dihydroneopterin + phosphate  (cytosol)
   MetaNetX MNXR1716

16. 5-Formethyltetrahydrofolate Cyclo-Ligase, EC 6.3.3.2
   5-formyltetrahydrofolate(2-) + ATP -> ADP + 5,10-Methenyltetrahydrofolate + phosphate  (cytosol)
   Genes: ECOSU61_RS15620
   Rhea 10491; KEGG R02301; MetaNetX MNXR99668

17. Methenyltetrahydrofolate Cyclohydrolase, EC 3.5.4.9
   H2O + 5,10-Methenyltetrahydrofolate <-> 10-Formyltetrahydrofolate + H+  (cytosol)
   Genes: ECOSU61_RS06005 and ECOSU61_RS06005
   Rhea 23703; KEGG R01655; MetaNetX MNXR101748

18. formyltetrahydrofolate deformylase, EC 3.5.1.10
   10-Formyltetrahydrofolate + H2O -> Formate + H+ + 5,6,7,8-Tetrahydrofolate  (cytosol)
   Genes: ECOSU61_RS01965
   MetaNetX MNXR2317

19. Methylenetetrahydrofolate Dehydrogenase (NADP), EC 1.5.1.5
   5,10-Methylenetetrahydrofolate + NADP+ <-> 5,10-Methenyltetrahydrofolate + NADPH  (cytosol)
   Genes: ECOSU61_RS06005 and ECOSU61_RS06005
   Rhea 22815; KEGG R01220; MetaNetX MNXR101749

20. methylenetetrahydrofolate reductase NADPH2, EC 1.5.1.20
   5-Methyltetrahydrofolate + NADP+ <-> 2 H+ + 5,10-Methylenetetrahydrofolate + NADPH  (cytosol)
   Genes: ECOSU61_RS10015
   MetaNetX MNXR3645

21. GTP 7, 8-8, 9-Dihydrolase, EC 3.5.4.16
   GTP + H2O -> Formamidopyrimidine nucleoside triphosphate  (cytosol)
   Genes: ECOSU61_RS19365
   MetaNetX MNXR2834

22. Formamidopyrimidine Nucleoside Triphosphate 7, 8-8, 9-Dihydrolase, EC 3.5.4.16
   Formamidopyrimidine nucleoside triphosphate + H2O -> 2,5-Diaminopyrimidine nucleoside triphosphate + Formate + H+  (cytosol)
   Genes: ECOSU61_RS19365
   MetaNetX MNXR85297

23. GTP 7, 8-8, 9-Dihydrolase, EC 3.5.4.16
   2,5-Diaminopyrimidine nucleoside triphosphate -> 2,5-Diamino-6-(5-triphosphoryl-3,4-trihydroxy-2-oxopentyl)- amino-4-oxopyrimidine  (cytosol)
   Genes: ECOSU61_RS19365
   MetaNetX MNXR74388

24. 2-Amino-4-Hydroxy-6- (Erythro-1, 2, 3-Trihydroxypropyl) Dihydropteridine Triphosphate 7, 8-8, 9-Dihydrolase, EC 3.5.4.16
   7,8-dihydroneopterin 3-triphosphate(4-) + H2O -> 2,5-Diamino-6-(5-triphosphoryl-3,4-trihydroxy-2-oxopentyl)- amino-4-oxopyrimidine  (cytosol)
   Genes: ECOSU61_RS19365
   MetaNetX MNXR74304